Aminosugar metabolism in Escherichia coli O157 H7 str EC4191
Subsystem of AGORA2 Escherichia coli O157 H7 str EC4191, a genome-scale metabolic model of Escherichia coli O157 H7 str EC4191, version 2.01. It holds 13 reactions and 13 genes.

1. N-Acetylneuraminate lyase (ACNML), EC 4.1.3.3
   N-acetylneuraminate -> N-acetyl-D-mannosamine + Pyruvate  (cytosol)
   Genes: EC4191_RS0105050
   Rhea 23299; KEGG R01811; MetaNetX MNXR95296

2. N-Acetyl-D-Mannosamine Kinase (AMANK), EC 2.7.1.60
   N-acetyl-D-mannosamine + ATP -> N-acetyl-D-mannosamine 6-phosphate(2-) + ADP + H+  (cytosol)
   Genes: EC4191_RS0105035
   Rhea 25256; KEGG R02705; MetaNetX MNXR95805

3. N-acetylmannosamine 6-phosphate epimerase (AMANAPEr), EC 5.1.3.9
   N-acetyl-D-mannosamine 6-phosphate(2-) <-> N-acetyl-D-glucosamine 6-phosphate(2-)  (cytosol)
   Genes: EC4191_RS0105040
   MetaNetX MNXR81674

4. N-Acetylglucosamine-6-Phosphate Deacetylase (AGDC), EC 3.5.1.25
   N-acetyl-D-glucosamine 6-phosphate(2-) + H2O -> Acetate + D-Glucosamine 6-phosphate  (cytosol)
   Genes: EC4191_RS0103575
   Rhea 22939; KEGG R02059; MetaNetX MNXR95528

5. Glucosamine-6-Phosphate Deaminase (G6PDA), EC 3.5.99.6
   D-Glucosamine 6-phosphate + H2O -> D-Fructose 6-phosphate + Ammonium  (cytosol)
   Genes: EC4191_RS0103570
   Rhea 12175; KEGG R00765; MetaNetX MNXR99905

6. Glutamine-Fructose-6-Phosphate Transaminase (GF6PTA), EC 2.6.1.16
   D-Fructose 6-phosphate + L-glutamine -> D-Glucosamine 6-phosphate + L-glutamate  (cytosol)
   Genes: 702434.4.4181.peg
   MetaNetX MNXR100107

7. UDP-N-acetyl-D-glucosamine 2-epimerase (Hydrolysis) (UAG2EMA), EC 3.2.1.183, 5.1.3.14, 5.1.3.7
   H2O + UDP-N-acetyl-alpha-D-glucosamine(2-) <-> N-acetyl-D-mannosamine + H+ + UDP  (cytosol)
   Genes: EC4191_RS0117205
   KEGG R00414; MetaNetX MNXR105025

8. UDP-N-Acetylglucosamine Diphosphorylase (UAGDP), EC 2.7.7.23
   N-Acetyl-D-glucosamine 1-phosphate + H+ + UTP -> Diphosphate + UDP-N-acetyl-alpha-D-glucosamine(2-)  (cytosol)
   Genes: 702434.4.4182_5_4.peg
   MetaNetX MNXR105033

9. UDP-N-acetylglucosamine 2-epimerase (UAG2E), EC 5.1.3.14
   UDP-N-acetyl-alpha-D-glucosamine(2-) <-> UDP-N-acetyl-D-mannosamine  (cytosol)
   Genes: EC4191_RS0117205
   MetaNetX MNXR55976

10. UDP-N-acetyl-D-mannosamine oxidoreductase (UACMAMO), EC 1.1.1.336
   H2O + 2 NAD+ + UDP-N-acetyl-D-mannosamine -> 3 H+ + 2 NADH + UDP-N-acetyl-D-mannosaminouronate  (cytosol)
   Genes: EC4191_RS0117210
   MetaNetX MNXR55975

11. UDP-N-Acetylglucosamine 4-Epimerase (UAG4E), EC 5.1.3.7
   UDP-N-acetyl-alpha-D-glucosamine(2-) <-> UDP-N-acetyl-D-galactosamine(2-)  (cytosol)
   Genes: EC4191_RS0115155 or (EC4191_RS0117540 or EC4191_RS0115155)
   MetaNetX MNXR55978

12. UDP-N-acetylglucosamine acyltransferase (UAGAAT), EC 2.3.1.129
   (R)-3-Hydroxytetradecanoyl-[acyl-carrier protein] + UDP-N-acetyl-alpha-D-glucosamine(2-) <-> acyl carrier protein + UDP-3-O-(3-hydroxytetradecanoyl)-N-acetylglucosamine  (cytosol)
   Genes: EC4191_RS0111370
   MetaNetX MNXR38095

13. UDP-N-acetylglucosamine 1-carboxyvinyltransferase (EC 2.5.1.7) (UAGCVT_r)
   Phosphoenolpyruvate + UDP-N-acetyl-alpha-D-glucosamine(2-) <-> phosphate + UDP-N-acetyl-3-O-(1-carboxyvinyl)-D-glucosamine  (cytosol)
   Genes: EC4191_RS0104900
   MetaNetX MNXR55980

Genes: EC4191_RS0105050, EC4191_RS0103575, EC4191_RS0105040, EC4191_RS0105035, EC4191_RS0103570, 702434.4.4181.peg, EC4191_RS0117210, EC4191_RS0117205, EC4191_RS0115155, EC4191_RS0117540, EC4191_RS0111370, EC4191_RS0104900, 702434.4.4182_5_4.peg